EMBL GEMs Advenella mimigardefordensis DPN7: Reactions with no subsystem
Organism: Advenella mimigardefordensis DPN7
22 reactions and 16 genes.

1. Alcohol dehydrogenase (propanol) (ALCD3), EC 1.1.1.202
   Nicotinamide adenine dinucleotide + 1-Propanol <-> H+ + Nicotinamide adenine dinucleotide - reduced + Propanal  (cytosol)
   Genes: WP_025373776.1

2. Alcohol dehydrogenase (butanol) NADP depnedent (ALCD4y), EC 1.1.1, 1.1.1.-, 1.1.1.1
   Nicotinamide adenine dinucleotide phosphate + Butanol -> Butanal + H+ + Nicotinamide adenine dinucleotide phosphate - reduced  (cytosol)
   Genes: WP_025373776.1

3. Arsenate reductase (thioredoxin) (ASR2), EC 1.20.4.4
   Arsenate + Reduced thioredoxin -> Arsenite + H2O + Oxidized thioredoxin  (cytosol)
   Genes: WP_025373632.1

4. 4 carboxymuconolactone decarboxylase (CMLDC), EC 4.1.1.44
   4-Carboxymuconolactone -> CO2 + H+ + 5-Oxo-4,5-dihydrofuran-2-acetate  (cytosol)
   Genes: WP_084458972.1

5. CYSS2, EC 2.5.1.47
   O-Acetyl-L-serine + Thiosulfate -> Acetate + S-Sulfo-L-cysteine  (cytosol)
   Genes: WP_042070259.1

6. 3 hydroxyacyl CoA dehydratase  3 hydroxydodecanoyl CoA (ECOAH5_2)
   (S)-3-Hydroxydodecanoyl-CoA <-> H2O + Trans Dodec 2 enoyl CoA  (cytosol)
   Genes: WP_025371561.1 or WP_025372785.1

7. NAD(P)H-flavin oxidoreductase (FLDO), EC 1.5.1.39
   Reduced FMN + Nicotinamide adenine dinucleotide phosphate -> FMN + H+ + Nicotinamide adenine dinucleotide phosphate - reduced  (cytosol)
   Genes: WP_025370851.1 or WP_025371417.1

8. Glutaredoxin reductase (GRXR), EC 1.8.4.2
   Glutaredoxin (oxidized) + 2 Reduced glutathione -> Glutaredoxin (reduced) + Oxidized glutathione  (cytosol)
   Genes: WP_025371442.1

9. Glutathione peroxidase (GTHPe_1)
   Oxidized glutathione + 2 H2O <-> 2 Reduced glutathione + Hydrogen peroxide  (extracellular space)
   Genes: WP_025372684.1

10. 3 hydroxyacyl CoA dehydrogenase  acetoacetyl CoA (HACD1_2)
   Acetoacetyl-CoA + H+ + Nicotinamide adenine dinucleotide - reduced <-> Nicotinamide adenine dinucleotide + S 3 Hydroxybutyryl CoA  (cytosol)
   Genes: WP_025372782.1

11. 3 hydroxyacyl CoA dehydratase  3 hydroxybutanoyl CoA (ECOAH1_2)
   S 3 Hydroxybutyryl CoA <-> Crotonoyl-CoA + H2O  (cytosol)
   Genes: WP_025371561.1 or WP_025372785.1

12. HOPNTAL3, EC 4.1.3.39
   4-Hydroxy-2-oxopentanoate -> Acetaldehyde + Pyruvate  (cytosol)

13. 3-ketoacyl-CoA thiolase (KAT2), EC 2.3.1.9
   3-Oxohexanoyl-CoA + Coenzyme A -> Acetyl-CoA + Butanoyl-CoA  (cytosol)
   Genes: WP_025371034.1 or WP_025373083.1

14. Hydroxymethylglutaryl CoA synthase (ir) (HMGCOASi), EC 2.3.3.10
   Acetoacetyl-CoA + Acetyl-CoA + H2O -> Coenzyme A + H+ + Hydroxymethylglutaryl CoA  (cytosol)

15. 3-ketoacyl-CoA thiolase (KAT3), EC 2.3.1.9
   3-Oxooctanoyl-CoA + Coenzyme A -> Acetyl-CoA + Hexanoyl-CoA (n-C6:0CoA)  (cytosol)
   Genes: WP_025373083.1

16. 3-ketoacyl-CoA thiolase (KAT4), EC 2.3.1.9
   3-Oxodecanoyl-CoA + Coenzyme A -> Acetyl-CoA + Octanoyl-CoA (n-C8:0CoA)  (cytosol)
   Genes: WP_025373083.1

17. 3-ketoacyl-CoA thiolase (KAT5), EC 2.3.1.9
   3-Oxododecanoyl-CoA + Coenzyme A -> Acetyl-CoA + Decanoyl-CoA (n-C10:0CoA)  (cytosol)
   Genes: WP_025373083.1

18. 3-ketoacyl-CoA thiolase (KAT6), EC 2.3.1.9
   3-Oxotetradecanoyl-CoA + Coenzyme A -> Acetyl-CoA + Dodecanoyl-CoA (n-C12:0CoA)  (cytosol)
   Genes: WP_025373083.1

19. 3-ketoacyl-CoA thiolase (KAT7), EC 2.3.1.9
   3-Oxohexadecanoyl-CoA + Coenzyme A -> Acetyl-CoA + Tetradecanoyl-CoA (n-C14:0CoA)  (cytosol)
   Genes: WP_025373083.1

20. NADH oxidase (NOX), EC 1.6.3.3
   H+ + Nicotinamide adenine dinucleotide - reduced + O2 -> Hydrogen peroxide + Nicotinamide adenine dinucleotide  (cytosol)
   Genes: WP_025371569.1 and WP_025373411.1

21. Phosphoglycerate mutase (PGM_1), EC 5.4.2.12
   3-Phospho-D-glycerate <-> D-Glycerate 2-phosphate  (cytosol)
   Genes: WP_025373323.1

22. Biomass reaction (Growth)
   0.000215957 10-Formyltetrahydrofolate + 0.497466 L-Alanine + 0.000215957 S-Adenosyl-L-methionine + 0.286451 L-Arginine + 0.233442 L-Asparagine + 0.233442 L-Aspartate + 52.4155 ATP + 0.00504062 Calcium + 0.00504062 Chloride + 0.000557809 Coenzyme A + 9.68419e-05 Co2+ + 0.129292 CTP + 0.000686609 Cu2+ + 0.0886878 L-Cysteine + 0.0253397 DATP + 0.0261638 DCTP + 0.0261638 DGTP + 0.0253397 DTTP + 0.000215957 Flavin adenine dinucleotide oxidized + 0.00650293 Fe2+ + 0.00756142 Fe3+ + 0.254849 L-Glutamine + 0.254849 L-Glutamate + 0.59329 Glycine + 0.208303 GTP + 47.0666 H2O + 0.0917461 L-Histidine + 0.281354 L-Isoleucine + 0.189029 Potassium + 0.436303 L-Leucine + 0.332324 L-Lysine + 0.148832 L-Methionine + 0.00840103 Magnesium + 0.000215957 5,10-Methylenetetrahydrofolate + 0.000669178 Mn2+ + 9.68419e-05 Menaquinol 8 + 0.00177318 Nicotinamide adenine dinucleotide + 0.000432883 Nicotinamide adenine dinucleotide phosphate + 0.179414 L-Phenylalanine + 0.214074 L-Proline + 0.000215957 Pyridoxal 5'-phosphate + 0.000215957 Riboflavin + 0.208977 L-Serine + 0.004201 Sulfate + 0.000215957 5,6,7,8-Tetrahydrofolate + 0.000215957 Thiamine diphosphate + 0.245675 L-Threonine + 0.0550478 L-Tryptophan + 0.133541 L-Tyrosine + 0.0968419 Undecaprenyl-diphospho-N-acetylmuramoyl-(N-acetylglucosamine)-L-ala-D-glu-meso-2,6-diaminopimeloyl-D-ala-D-ala + 0.139553 UTP + 0.409798 L-Valine + 0.000330231 Zinc -> 52.2462 ADP + 52.2462 H+ + 52.242 Phosphate + 0.749462 Diphosphate  (cytosol)